Model Exported from COBRA Toolbox (emilpaulitz/PCM): IMP synthesis
Organism: an organism or community that the file does not name
6 reactions and 9 genes.

1. AICAR transformylase (AICARTf_h), EC 2.1.2.3
   10-Formyltetrahydrofolate + 5-amino-1-(5-phospho-D-ribosyl)imidazole-4-carboxamide => 5,6,7,8-Tetrahydrofolate + 5-Formamidoimidazole-4-carboxamide ribotide  (chloroplast)
   Genes: LOC125210713 or lcl_NC_062967.1_prot_XP_047966246.1_252 or lcl_NC_062967.1_prot_XP_047966247.1_253 or lcl_NC_062967.1_prot_XP_047966249.1_254

2. FGAM_L-glutamate amido-ligase (FGAMAL_h), EC 6.3.5.3
   H2O, water + Adenosine 5-triphosphate + Glutamine + 5-phosphoribosyl-formylglycinamide => Adenosine 5-diphosphate + Orthophosphate + Glutamate + H+, proton + 5-phosphoribosyl-N-formyl glycineamidine  (chloroplast)

3. 2-Formamido-5-phospo-ribosyl acetamide cyclo-ligase (FPAL_h), EC 6.3.3.1
   Adenosine 5-triphosphate + 5-phosphoribosyl-N-formyl glycineamidine => Adenosine 5-diphosphate + Orthophosphate + H+, proton + 5-Aminoimidazole ribonucleotide  (chloroplast)

4. PIMCAR carboxy-lyase (PIMCARCL_h), EC 4.1.1.21
   CO2, carbon dioxide + 5-Aminoimidazole ribonucleotide => H+, proton + 5-amino-1-(5-phosphonato-D-ribosyl)imidazolium-4-carboxylate  (chloroplast)
   Genes: LOC125208971

5. SAICAR synthetase (SAICARS_h), EC 6.3.2.6
   Adenosine 5-triphosphate + Aspartate + 5-amino-1-(5-phosphonato-D-ribosyl)imidazolium-4-carboxylate => Adenosine 5-diphosphate + Orthophosphate + 2 H+, proton + (2S)-2-[5-amino-1-(5-O-phosphonato-beta-D-ribosyl)imidazole-4-carboxamido]succinate  (chloroplast)
   Genes: LOC125204136 or LOC125209207

6. PRAM_GAR lygase (PRAGL_h), EC 6.3.4.13
   Adenosine 5-triphosphate + Glycine + 5-phospho-beta-D-ribosylaminium => Adenosine 5-diphosphate + Orthophosphate + H+, proton + 5-phosphoribosylglycineamide  (chloroplast)
   Genes: LOC125208397 or lcl_NC_062966.1_prot_XP_047963961.1_3188